allOutput (diCenzo-GC/S_meliloti_pSymA_swapping): Riboflavin metabolism
Organism: an organism or community that the file does not name
9 reactions and 7 genes.
The model file names no subsystems; reactions are grouped by the subsystem or pathway that their identifiers have in BiGG, VMH, KEGG or MetaCyc, so a group may be only a fragment of its pathway.

- 3 H2O + GTP -> PPi + H+ + Formate + 2,5-Diamino-6-(5'-phosphoribosylamino)-4-pyrimidineone in the cytosol. GTP 7,8-8,9-dihydrolase (pyrophosphate-forming) (EC 3.5.4.25), encoded by smc00008 or (smc00008).
- H2O + H+ + 2,5-Diamino-6-(5'-phosphoribosylamino)-4-pyrimidineone -> NH3 + 5-Amino-6--5-phosphoribosylaminouracil in the cytosol. 2,5-Diamino-6-hydroxy-4-(5-phosphoribosylamino)-pyrimidine (EC 3.5.4.26), encoded by ((smc01772 and smc01772) or smc02414) or (((smc01772 and smc01772) or smc02414)).
- NADP + 5-Amino-6--5-phosphoribitylaminouracil <-> NADPH + H+ + 5-Amino-6--5-phosphoribosylaminouracil in the cytosol. 5-amino-6-(5-phosphoribitylamino)uracil:NADP+ 1'-oxidoreductase (EC 1.1.1.193), encoded by smc01772 or (smc01772).
- H2O + 5-Amino-6--5-phosphoribitylaminouracil -> H+ + Phosphate + 4--1-D-Ribitylamino-5-aminouracil in the cytosol. pyrimidine phosphatase (EC 3.1.3.-, 3.1.3.104), encoded by unknown gene.
- 4--1-D-Ribitylamino-5-aminouracil + 3-4-dihydroxy-2-butanone4-phosphate <-> 2 H2O + H+ + Phosphate + 6-7-Dimethyl-8--1-D-ribityllumazine in the cytosol. 6,7-Dimethyl-8-(1-D-ribityl)lumazine:6,7-dimethyl-8-(1-D-ribityl) (EC 2.5.1.78), encoded by (smc01609 or smc01777) or ((smc01609 or smc01777)).
- 2 6-7-Dimethyl-8--1-D-ribityllumazine -> Riboflavin + 4--1-D-Ribitylamino-5-aminouracil in the cytosol. 6,7-Dimethyl-8-(1-D-ribityl)lumazine:6,7-dimethyl-8-(1-D-ribityl) (EC 2.5.1.9), encoded by smc01773 or (smc01773).
- Riboflavin + ATP <-> ADP + FMN in the cytosol. ATP:riboflavin 5'-phosphotransferase (EC 2.7.1.26), encoded by (smc00909 and smc00909) or ((smc00909 and smc00909)).
- ATP + FMN -> FAD + PPi in the cytosol. ATP:FMN adenylyltransferase (EC 2.7.7.2), encoded by (smc00909 and smc00909) or ((smc00909 and smc00909)).
- D-Ribulose5-phosphate -> H+ + Formate + 3-4-dihydroxy-2-butanone4-phosphate in the cytosol. 3,4-Dihydroxy-2-butanone 4-phosphate synthase (EC 4.1.99.12), encoded by (smc00008 and smc00008) or ((smc00008 and smc00008)).